Microbial metabolism in diverse environments - Rhodoblastus sp. SSC7 (part 1 of 2)
KEGG pathway rhj01120
Organism: Rhodoblastus sp. SSC7 (Prokaryotes > Bacteria > Alphaproteobacteria > Rhodoblastus)
The steps and any description are KEGG's general ones. This genome's genes are matched to them by orthology.
Only part of this genome's gene assignments is listed here.
Class: Pathway map

Pentose phosphate pathway, non-oxidative phase, fructose-6P => ribose-5P (module M00007, complete in this genome):
Step 1: D-Fructose 6-phosphate + D-Glyceraldehyde 3-phosphate <=> D-Erythrose 4-phosphate + D-Xylulose 5-phosphate (R01067, EC 2.2.1.1). Catalysed by transketolase: tkt (HZY79_08530).
Step 2: D-Erythrose 4-phosphate + D-Fructose 6-phosphate <=> Sedoheptulose 7-phosphate + D-Glyceraldehyde 3-phosphate. Sedoheptulose 7-phosphate + D-Glyceraldehyde 3-phosphate <=> D-Erythrose 4-phosphate + D-Fructose 6-phosphate (R08575, EC 2.2.1.2). Catalysed by transaldolase: tal (HZY79_15980).
Step 3: Sedoheptulose 7-phosphate + D-Glyceraldehyde 3-phosphate <=> D-Ribose 5-phosphate + D-Xylulose 5-phosphate (R01641, EC 2.2.1.1). Catalysed by transketolase: tkt.
Step 4: D-Xylulose 5-phosphate <=> D-Ribulose 5-phosphate. D-Ribulose 5-phosphate <=> D-Xylulose 5-phosphate (R01529, EC 5.1.3.1). Catalysed by ribulose-phosphate 3-epimerase: HZY79_11200.
Step 5: D-Ribulose 5-phosphate <=> D-Ribose 5-phosphate. D-Ribose 5-phosphate <=> D-Ribulose 5-phosphate (R01056, EC 5.3.1.6). Catalysed by ribose 5-phosphate isomerase A: rpiA (HZY79_14560).

Phosphate acetyltransferase-acetate kinase pathway, acetyl-CoA => acetate (module M00579, complete in this genome):
Step 1: Acetyl-CoA <=> Acetyl phosphate. Acetyl-CoA + Orthophosphate <=> CoA + Acetyl phosphate (R00230, EC 2.3.1.8). Catalysed by phosphate acetyltransferase: HZY79_01230, HZY79_06825.
Step 2: Acetyl phosphate <=> Acetate. ATP + Acetate <=> ADP + Acetyl phosphate (R00315, EC 2.7.2.1). Catalysed by acetate kinase: HZY79_06820.

CAM (Crassulacean acid metabolism), light (module M00169, complete in this genome):
Step 1: (S)-Malate <=> Pyruvate + CO2. (S)-Malate + NADP+ <=> Pyruvate + CO2 + NADPH + H+ (R00216, EC 1.1.1.40). Catalysed by malate dehydrogenase (oxaloacetate-decarboxylating)(NADP+): HZY79_13135.
Step 2: Pyruvate <=> Phosphoenolpyruvate. ATP + Pyruvate + Orthophosphate <=> AMP + Phosphoenolpyruvate + Diphosphate (R00206, EC 2.7.9.1). Catalysed by pyruvate, orthophosphate dikinase: HZY79_15790.

Ethylmalonyl pathway (module M00373, partly present):
Step 1: Acetyl-CoA <=> Acetoacetyl-CoA. 2 Acetyl-CoA <=> CoA + Acetoacetyl-CoA (R00238, EC 2.3.1.9). Catalysed by acetyl-CoA C-acetyltransferase: HZY79_02790, HZY79_06115, HZY79_06250.
Step 2: Acetoacetyl-CoA <=> (R)-3-Hydroxybutanoyl-CoA. (R)-3-Hydroxybutanoyl-CoA + NADP+ <=> Acetoacetyl-CoA + NADPH + H+ (R01977, EC 1.1.1.36). Catalysed by acetoacetyl-CoA reductase: phbB (HZY79_06255).
Step 3: (R)-3-Hydroxybutanoyl-CoA <=> Crotonoyl-CoA. (R)-3-Hydroxybutanoyl-CoA <=> Crotonoyl-CoA + H2O (R03027, EC 4.2.1.55). Catalysed by 3-hydroxybutyryl-CoA dehydratase: HZY79_03980.
Step 4: Crotonoyl-CoA <=> (2S)-Ethylmalonyl-CoA. (2S)-Ethylmalonyl-CoA + NADP+ <=> Crotonoyl-CoA + CO2 + NADPH + H+ (R09291, EC 1.3.1.85). Catalysed by crotonyl-CoA carboxylase/reductase: ccrA (HZY79_04295).
Step 5: (2S)-Ethylmalonyl-CoA <=> (2R)-Ethylmalonyl-CoA (R09979, EC 5.1.99.1). Catalysed by methylmalonyl-CoA/ethylmalonyl-CoA epimerase: mce (HZY79_11765).
Step 6: (2R)-Ethylmalonyl-CoA <=> (2S)-Methylsuccinyl-CoA (R09292, EC 5.4.99.63). Catalysed by ethylmalonyl-CoA mutase: HZY79_04305.
Step 7: (2S)-Methylsuccinyl-CoA <=> 2-Methylfumaryl-CoA. (2S)-Methylsuccinyl-CoA + Electron-transferring flavoprotein <=> 2-Methylfumaryl-CoA + Reduced electron-transferring flavoprotein (R09293, EC 1.3.8.12). Catalysed by (2S)-methylsuccinyl-CoA dehydrogenase: HZY79_04285.
Step 8: 2-Methylfumaryl-CoA <=> L-erythro-3-Methylmalyl-CoA. L-erythro-3-Methylmalyl-CoA <=> 2-Methylfumaryl-CoA + H2O (R05076, EC 4.2.1.148). Catalysed by 2-methylfumaryl-CoA hydratase: HZY79_05500.
Step 9: L-erythro-3-Methylmalyl-CoA <=> Propanoyl-CoA + Glyoxylate. Propanoyl-CoA + Glyoxylate <=> L-erythro-3-Methylmalyl-CoA (R00934, EC 4.1.3.24). Catalysed by malyl-CoA/(S)-citramalyl-CoA lyase: HZY79_12425.
Step 10: Glyoxylate <=> L-Malyl-CoA. L-Malyl-CoA <=> Acetyl-CoA + Glyoxylate (R00473, EC 4.1.3.24). Catalysed by malyl-CoA/(S)-citramalyl-CoA lyase: HZY79_12425.
Step 11: L-Malyl-CoA <=> (S)-Malate. Reaction R10612.
Step 12: From the product of step 9: Propanoyl-CoA <=> (S)-Methylmalonyl-CoA. ATP + Propanoyl-CoA + HCO3- <=> ADP + Orthophosphate + (S)-Methylmalonyl-CoA (R01859, EC 6.4.1.3). Catalysed by propionyl-CoA carboxylase alpha subunit: HZY79_12695; propionyl-CoA carboxylase beta subunit: HZY79_12725.
Step 13: (S)-Methylmalonyl-CoA <=> (R)-Methylmalonyl-CoA. (R)-Methylmalonyl-CoA <=> (S)-Methylmalonyl-CoA (R02765, EC 5.1.99.1). Catalysed by methylmalonyl-CoA/ethylmalonyl-CoA epimerase: mce.
Step 14: (R)-Methylmalonyl-CoA <=> Succinyl-CoA (R00833, EC 5.4.99.2). Catalysed by methylmalonyl-CoA mutase: HZY79_13870, scpA (HZY79_13885).

3-Hydroxypropionate bi-cycle (module M00376, partly present):
Step 1: Acetyl-CoA <=> Malonyl-CoA. ATP + Acetyl-CoA + HCO3- <=> ADP + Orthophosphate + Malonyl-CoA (R00742, EC 6.4.1.2). Catalysed by acetyl-CoA carboxylase, biotin carboxylase subunit: accC (HZY79_12645); acetyl-CoA carboxylase carboxyl transferase subunit alpha: HZY79_07290; acetyl-CoA carboxylase carboxyl transferase subunit beta: HZY79_02435; acetyl-CoA carboxylase biotin carboxyl carrier protein: accB (HZY79_12640).
Step 2: Malonyl-CoA <=> 3-Oxopropanoate. Reaction R00740.
Step 3: 3-Oxopropanoate <=> 3-Hydroxypropanoate. Reaction R09289.
Step 4: 3-Hydroxypropanoate <=> 3-Hydroxypropionyl-CoA. Reaction R09286.
Step 5: 3-Hydroxypropionyl-CoA <=> Propenoyl-CoA. 3-Hydroxypropionyl-CoA <=> Propenoyl-CoA + H2O (R03045, EC 4.2.1.17). Catalysed by enoyl-CoA hydratase: HZY79_01570; 3-hydroxyacyl-CoA dehydrogenase / enoyl-CoA hydratase / 3-hydroxybutyryl-CoA epimerase: HZY79_02795.
Step 6: Propenoyl-CoA <=> Propanoyl-CoA. Propanoyl-CoA + NADP+ <=> Propenoyl-CoA + NADPH + H+ (R00919, EC 1.3.1.-). Catalysed by acrylyl-CoA reductase (NADPH): HZY79_15965.
Step 7: Propanoyl-CoA <=> (S)-Methylmalonyl-CoA. Reaction R01859 (HZY79_12695, HZY79_12725), as in step 12 of module M00373.
Step 8: (S)-Methylmalonyl-CoA <=> (R)-Methylmalonyl-CoA. Reaction R02765 (mce), as in step 13 of module M00373.
Step 9: (R)-Methylmalonyl-CoA <=> Succinyl-CoA. Reaction R00833 (HZY79_13870, scpA), as in step 14 of module M00373.
Step 10: Succinyl-CoA <=> Succinate. Reaction R00406.
Step 11: Succinate <=> Fumarate. Quinone + Succinate <=> Hydroquinone + Fumarate (R02164, EC 1.3.5.1). Catalysed by succinate dehydrogenase flavoprotein subunit: HZY79_05530; succinate dehydrogenase iron-sulfur subunit: HZY79_06385; succinate dehydrogenase cytochrome b subunit: sdhC (HZY79_05520).
Step 12: Fumarate <=> (S)-Malate. (S)-Malate <=> Fumarate + H2O (R01082, EC 4.2.1.2). Catalysed by fumarate hydratase, class I: HZY79_02650; fumarate hydratase, class II: HZY79_08550.
Step 13: (S)-Malate <=> L-Malyl-CoA. Reaction R00406.
Step 14: L-Malyl-CoA <=> Acetyl-CoA + Glyoxylate. Reaction R00473 (HZY79_12425), as in step 10 of module M00373.
Step 15: From the product of step 6: Propanoyl-CoA <=> L-erythro-3-Methylmalyl-CoA. Reaction R00934 (HZY79_12425), as in step 9 of module M00373.
Step 16: L-erythro-3-Methylmalyl-CoA <=> 2-Methylfumaryl-CoA. Reaction R05076 (HZY79_05500), as in step 8 of module M00373.
Step 17: 2-Methylfumaryl-CoA <=> 3-Methylfumaryl-CoA. Reaction R09283.
Step 18: 3-Methylfumaryl-CoA <=> (3S)-Citramalyl-CoA. Reaction R09282.
Step 19: (3S)-Citramalyl-CoA <=> Acetyl-CoA + Pyruvate (R00237, EC 4.1.3.25). Catalysed by malyl-CoA/(S)-citramalyl-CoA lyase: HZY79_12425.

Reductive pentose phosphate cycle (Calvin cycle) (module M00165, partly present):
Step 1: CO2 + D-Ribulose 1,5-bisphosphate <=> 3-Phospho-D-glycerate. Reaction R00024.
Step 2: 3-Phospho-D-glycerate <=> 3-Phospho-D-glyceroyl phosphate. ATP + 3-Phospho-D-glycerate <=> ADP + 3-Phospho-D-glyceroyl phosphate (R01512, EC 2.7.2.3). Catalysed by phosphoglycerate kinase: HZY79_08515.
Step 3: 3-Phospho-D-glyceroyl phosphate <=> D-Glyceraldehyde 3-phosphate. Reaction R01061 or R01063.
Step 4: D-Glyceraldehyde 3-phosphate <=> Glycerone phosphate (R01015, EC 5.3.1.1). Catalysed by triosephosphate isomerase (TIM): HZY79_11830.
Step 5: D-Glyceraldehyde 3-phosphate + Glycerone phosphate <=> D-Fructose 1,6-bisphosphate. D-Fructose 1,6-bisphosphate <=> Glycerone phosphate + D-Glyceraldehyde 3-phosphate (R01068, EC 4.1.2.13). Catalysed by fructose-bisphosphate aldolase, class II: HZY79_08500.
Step 6: D-Fructose 1,6-bisphosphate <=> D-Fructose 6-phosphate. D-Fructose 1,6-bisphosphate + H2O <=> D-Fructose 6-phosphate + Orthophosphate (R00762, EC 3.1.3.11). Catalysed by fructose-1,6-bisphosphatase II / sedoheptulose-1,7-bisphosphatase: glpX (HZY79_11260).
Step 7: D-Fructose 6-phosphate + D-Glyceraldehyde 3-phosphate <=> D-Erythrose 4-phosphate + D-Xylulose 5-phosphate. Reaction R01067 (tkt), as in step 1 of module M00007.
Step 8: D-Erythrose 4-phosphate + Glycerone phosphate <=> Sedoheptulose 1,7-bisphosphate. Sedoheptulose 1,7-bisphosphate <=> Glycerone phosphate + D-Erythrose 4-phosphate (R01829, EC 4.1.2.13). Catalysed by fructose-bisphosphate aldolase, class II: HZY79_08500.
Step 9: From the product of step 7: D-Erythrose 4-phosphate + D-Fructose 6-phosphate <=> Sedoheptulose 7-phosphate + D-Glyceraldehyde 3-phosphate. Reaction R08575 (tal), as in step 2 of module M00007.
Step 10: From the product of step 8: Sedoheptulose 1,7-bisphosphate <=> Sedoheptulose 7-phosphate. Sedoheptulose 1,7-bisphosphate + H2O <=> Sedoheptulose 7-phosphate + Orthophosphate (R01845, EC 3.1.3.11, 3.1.3.37). Catalysed by fructose-1,6-bisphosphatase II / sedoheptulose-1,7-bisphosphatase: glpX.
Step 11: Sedoheptulose 7-phosphate + D-Glyceraldehyde 3-phosphate <=> D-Ribose 5-phosphate + D-Xylulose 5-phosphate. Reaction R01641 (tkt), as in step 3 of module M00007.
Step 12: D-Ribose 5-phosphate <=> D-Ribulose 5-phosphate. Reaction R01056 (rpiA), as in step 5 of module M00007.
Step 13: From the product of step 11: D-Xylulose 5-phosphate <=> D-Ribulose 5-phosphate. Reaction R01529 (HZY79_11200), as in step 4 of module M00007.
Step 14: D-Ribulose 5-phosphate <=> D-Ribulose 1,5-bisphosphate. Reaction R01523.

Reductive citrate cycle (Arnon-Buchanan cycle) (module M00173, partly present):
Step 1: Acetyl-CoA <=> Pyruvate. 2 Reduced ferredoxin + Acetyl-CoA + CO2 + 2 H+ <=> 2 Oxidized ferredoxin + Pyruvate + CoA (R01196, EC 1.2.7.1, 1.2.7.11). Catalysed by pyruvate ferredoxin oxidoreductase alpha subunit: porA (HZY79_03645); pyruvate ferredoxin oxidoreductase beta subunit: HZY79_03650; pyruvate ferredoxin oxidoreductase gamma subunit: HZY79_03640; 2-oxoglutarate/2-oxoacid ferredoxin oxidoreductase subunit alpha: HZY79_05090; 2-oxoglutarate/2-oxoacid ferredoxin oxidoreductase subunit beta: HZY79_05095, HZY79_09480.
Step 2: Pyruvate <=> Phosphoenolpyruvate. Reaction R00206 (HZY79_15790), as in step 2 of module M00169.
Step 3: Phosphoenolpyruvate <=> Oxaloacetate. Reaction R00345.
Step 4: Oxaloacetate <=> (S)-Malate. (S)-Malate + NAD+ <=> Oxaloacetate + NADH + H+ (R00342, EC 1.1.1.37). Catalysed by malate dehydrogenase: mdh (HZY79_06415).
Step 5: (S)-Malate <=> Fumarate. Reaction R01082 (HZY79_02650, HZY79_08550), as in step 12 of module M00376.
Step 6: Fumarate <=> Succinate. Reaction R02164 (HZY79_05530, HZY79_06385, sdhC), as in step 11 of module M00376.
Step 7: Succinate <=> Succinyl-CoA. ATP + Succinate + CoA <=> ADP + Orthophosphate + Succinyl-CoA (R00405, EC 6.2.1.5). Catalysed by succinyl-CoA synthetase alpha subunit: sucD (HZY79_06430); succinyl-CoA synthetase beta subunit: sucC (HZY79_06425).
Step 8: Succinyl-CoA <=> 2-Oxoglutarate. 2 Reduced ferredoxin + Succinyl-CoA + CO2 + 2 H+ <=> 2 Oxidized ferredoxin + 2-Oxoglutarate + CoA (R01197, EC 1.2.7.11, 1.2.7.3). Catalysed by 2-oxoglutarate/2-oxoacid ferredoxin oxidoreductase subunit alpha: HZY79_05090; 2-oxoglutarate/2-oxoacid ferredoxin oxidoreductase subunit beta: HZY79_05095, HZY79_09480; 2-oxoglutarate ferredoxin oxidoreductase subunit gamma: HZY79_05100.
Step 9: 2-Oxoglutarate <=> Isocitrate. Isocitrate + NADP+ <=> 2-Oxoglutarate + CO2 + NADPH + H+ (R00267, EC 1.1.1.42). Catalysed by isocitrate dehydrogenase: HZY79_11130.
Step 10: Isocitrate <=> cis-Aconitate. Isocitrate <=> cis-Aconitate + H2O (R01900, EC 4.2.1.3). Catalysed by aconitate hydratase: acnA (HZY79_04625).
Step 11: cis-Aconitate <=> Citrate. Citrate <=> cis-Aconitate + H2O (R01325, EC 4.2.1.3). Catalysed by aconitate hydratase: acnA.
Step 12: Citrate <=> (3S)-Citryl-CoA. Reaction R01322.
Step 13: (3S)-Citryl-CoA <=> Oxaloacetate + Acetyl-CoA. Reaction R00354.

Pentose phosphate pathway (Pentose phosphate cycle) (module M00004, partly present):
Step 1: beta-D-Glucose 6-phosphate <=> D-Glucono-1,5-lactone 6-phosphate. Reaction R02736 or R10907.
Step 2: D-Glucono-1,5-lactone 6-phosphate <=> 6-Phospho-D-gluconate. Reaction R02035.
Step 3: 6-Phospho-D-gluconate <=> D-Ribulose 5-phosphate. 6-Phospho-D-gluconate + NADP+ <=> D-Ribulose 5-phosphate + CO2 + NADPH + H+ (R01528, EC 1.1.1.44). Catalysed by 6-phosphogluconate dehydrogenase: gnd (HZY79_02660). Alternatively: 6-Phospho-D-gluconate + NAD+ <=> D-Ribulose 5-phosphate + CO2 + NADH + H+ (R10221, EC 1.1.1.343). Catalysed by 6-phosphogluconate dehydrogenase: gnd.
Step 4: D-Ribulose 5-phosphate <=> D-Xylulose 5-phosphate. Reaction R01529 (HZY79_11200), as in step 4 of module M00007.
Step 5: From the product of step 3: D-Ribulose 5-phosphate <=> D-Ribose 5-phosphate. Reaction R01056 (rpiA), as in step 5 of module M00007.
Step 6: D-Ribose 5-phosphate + D-Xylulose 5-phosphate <=> Sedoheptulose 7-phosphate + D-Glyceraldehyde 3-phosphate. Reaction R01641 (tkt), as in step 3 of module M00007.
Step 7: Sedoheptulose 7-phosphate + D-Glyceraldehyde 3-phosphate <=> D-Erythrose 4-phosphate + D-Fructose 6-phosphate. Reaction R08575 (tal), as in step 2 of module M00007.
Step 8: D-Erythrose 4-phosphate + D-Xylulose 5-phosphate <=> D-Fructose 6-phosphate + D-Glyceraldehyde 3-phosphate. Reaction R01067 (tkt), as in step 1 of module M00007.
Step 9: D-Fructose 6-phosphate <=> alpha-D-Glucose 6-phosphate. alpha-D-Glucose 6-phosphate <=> D-Fructose 6-phosphate (R13199, EC 5.3.1.9). Catalysed by glucose-6-phosphate isomerase: pgi (HZY79_00065).
Step 10: alpha-D-Glucose 6-phosphate <=> beta-D-Glucose 6-phosphate (R02739, EC 5.1.3.15, 5.3.1.9). Catalysed by glucose-6-phosphate 1-epimerase: HZY79_07700; glucose-6-phosphate isomerase: pgi.

Formaldehyde assimilation, serine pathway (module M00346, partly present):
Step 1: Glycine <=> L-Serine. 5,10-Methylenetetrahydrofolate + Glycine + H2O <=> Tetrahydrofolate + L-Serine (R00945, EC 2.1.2.1). Catalysed by glycine hydroxymethyltransferase: HZY79_14490.
Step 2: L-Serine <=> Hydroxypyruvate. Reaction R00588.
Step 3: Hydroxypyruvate <=> D-Glycerate. D-Glycerate + NAD+ <=> Hydroxypyruvate + NADH + H+ (R01388, EC 1.1.1.26, 1.1.1.81). Catalysed by glyoxylate reductase: HZY79_02370; glyoxylate/hydroxypyruvate reductase: HZY79_03130.
Step 4: D-Glycerate <=> 2-Phospho-D-glycerate. D-Glycerate + ATP <=> 2-Phospho-D-glycerate + ADP (R08572, EC 2.7.1.165). Catalysed by glycerate 2-kinase: HZY79_07195.
Step 5: 2-Phospho-D-glycerate <=> Phosphoenolpyruvate. 2-Phospho-D-glycerate <=> Phosphoenolpyruvate + H2O (R00658, EC 4.2.1.11). Catalysed by enolase 1/2/3: eno (HZY79_12375).
Step 6: Phosphoenolpyruvate <=> Oxaloacetate. Reaction R00345.
Step 7: Oxaloacetate <=> (S)-Malate. Reaction R00342 (mdh), as in step 4 of module M00173.
Step 8: (S)-Malate <=> L-Malyl-CoA. Reaction R01256.
Step 9: L-Malyl-CoA <=> Glyoxylate. Reaction R00473 (HZY79_12425), as in step 10 of module M00373.
Step 10: Glyoxylate <=> Glycine. Reaction R00588.

Galacturonate degradation, bacteria, galacturonate => pyruvate + glyceraldehyde-3P (module M00631, partly present):
Step 1: D-Galacturonate <=> D-Tagaturonate (R01983, EC 5.3.1.12). Catalysed by glucuronate isomerase: uxaC (HZY79_16095).
Step 2: D-Tagaturonate <=> D-Altronate. Reaction R02555.
Step 3: D-Altronate <=> 2-Dehydro-3-deoxy-D-gluconate. Reaction R01540.
Step 4: 2-Dehydro-3-deoxy-D-gluconate <=> 2-Dehydro-3-deoxy-6-phospho-D-gluconate. ATP + 2-Dehydro-3-deoxy-D-gluconate <=> ADP + 2-Dehydro-3-deoxy-6-phospho-D-gluconate (R01541, EC 2.7.1.45). Catalysed by 2-dehydro-3-deoxygluconokinase: HZY79_14885.
Step 5: 2-Dehydro-3-deoxy-6-phospho-D-gluconate <=> Pyruvate + D-Glyceraldehyde 3-phosphate. 2-Dehydro-3-deoxy-6-phospho-D-gluconate <=> D-Glyceraldehyde 3-phosphate + Pyruvate (R05605, EC 4.1.2.14). Catalysed by 2-dehydro-3-deoxyphosphogluconate aldolase / (4S)-4-hydroxy-2-oxoglutarate aldolase: eda (HZY79_08395).

Dimethylsulfoniopropionate (DMSP) degradation, demethylation pathway, DMSP => methanethiol (module M00990, partly present):
Step 1: S,S-Dimethyl-beta-propiothetin <=> 3-(Methylthio)propanoate. Reaction R10333.
Step 2: 3-(Methylthio)propanoate <=> 3-(Methylthio)propanoyl-CoA. ATP + 3-(Methylthio)propanoate + CoA <=> AMP + Diphosphate + 3-(Methylthio)propanoyl-CoA (R10820, EC 6.2.1.44). Catalysed by 3-(methylthio)propionyl---CoA ligase: HZY79_08660, HZY79_15235.
Step 3: 3-(Methylthio)propanoyl-CoA <=> 3-(Methylthio)acryloyl-CoA. 3-(Methylthio)propanoyl-CoA + Acceptor <=> 3-(Methylthio)acryloyl-CoA + Reduced acceptor (R11130, EC 1.3.99.41). Catalysed by 3-(methylsulfanyl)propanoyl-CoA dehydrogenase: HZY79_02780, HZY79_15940.
Step 4: 3-(Methylthio)acryloyl-CoA <=> Methanethiol + Acetaldehyde. Reaction R10936.

Further reactions:
Crotonoyl-CoA <=> (S)-3-Hydroxybutanoyl-CoA. (S)-3-Hydroxybutanoyl-CoA <=> Crotonoyl-CoA + H2O (R03026, EC 4.2.1.17). Catalysed by enoyl-CoA hydratase: HZY79_01570; 3-hydroxyacyl-CoA dehydrogenase / enoyl-CoA hydratase / 3-hydroxybutyryl-CoA epimerase: HZY79_02795.
(S)-3-Hydroxybutanoyl-CoA <=> Acetoacetyl-CoA. (S)-3-Hydroxybutanoyl-CoA + NAD+ <=> Acetoacetyl-CoA + NADH + H+ (R01975, EC 1.1.1.35). Catalysed by 3-hydroxyacyl-CoA dehydrogenase / enoyl-CoA hydratase / 3-hydroxybutyryl-CoA epimerase: HZY79_02795.
Oxaloacetate + Acetyl-CoA <=> Citrate. Citrate + CoA <=> Acetyl-CoA + H2O + Oxaloacetate (R00351, EC 2.3.3.1). Catalysed by citrate synthase: gltA (HZY79_13240).
Isocitrate <=> Oxalosuccinate. Isocitrate + NADP+ <=> Oxalosuccinate + NADPH + H+ (R01899, EC 1.1.1.42). Catalysed by isocitrate dehydrogenase: HZY79_11130.
Oxalosuccinate <=> 2-Oxoglutarate. Oxalosuccinate <=> 2-Oxoglutarate + CO2 (R00268, EC 1.1.1.42). Catalysed by isocitrate dehydrogenase: HZY79_11130.
2-Oxoglutarate <=> L-Glutamate. L-Glutamate + NADP+ + H2O <=> 2-Oxoglutarate + Ammonia + NADPH + H+ (R00248, EC 1.4.1.13). Catalysed by glutamate synthase (NADPH) large chain: gltB (HZY79_07670); glutamate synthase (NADPH) small chain: HZY79_07680.
5-Oxopentanoate <=> Glutarate. 5-Oxopentanoate + NAD+ + H2O <=> Glutarate + NADH + H+ (R02401, EC 1.2.1.20). Catalysed by succinate-semialdehyde dehydrogenase / glutarate-semialdehyde dehydrogenase: HZY79_03700.
5-Carboxy-2-pentenoyl-CoA <=> (3S)-3-Hydroxyadipyl-CoA. 5-Carboxy-2-pentenoyl-CoA + H2O <=> (3S)-3-Hydroxyadipyl-CoA (R06942, EC 4.2.1.17). Catalysed by enoyl-CoA hydratase: HZY79_01570; 3-hydroxyacyl-CoA dehydrogenase / enoyl-CoA hydratase / 3-hydroxybutyryl-CoA epimerase: HZY79_02795.
(3S)-3-Hydroxyadipyl-CoA <=> 3-Oxoadipyl-CoA. (3S)-3-Hydroxyadipyl-CoA + NAD+ <=> 3-Oxoadipyl-CoA + NADH + H+ (R06941, EC 1.1.1.157, 1.1.1.35). Catalysed by 3-hydroxybutyryl-CoA dehydrogenase: HZY79_06120; 3-hydroxyacyl-CoA dehydrogenase / enoyl-CoA hydratase / 3-hydroxybutyryl-CoA epimerase: HZY79_02795.
Acetate <=> Acetyl-CoA. ATP + Acetate + CoA <=> AMP + Diphosphate + Acetyl-CoA (R00235, EC 6.2.1.1). Catalysed by acetyl-CoA synthetase: acs (HZY79_04445), HZY79_06225.
Formate + Tetrahydrofolate <=> 10-Formyltetrahydrofolate. Tetrahydrofolate + Formate + ATP <=> ADP + Orthophosphate + 10-Formyltetrahydrofolate (R00943, EC 6.3.4.3). Catalysed by formate--tetrahydrofolate ligase: HZY79_03235.
10-Formyltetrahydrofolate <=> 5,10-Methenyltetrahydrofolate. 5,10-Methenyltetrahydrofolate + H2O <=> 10-Formyltetrahydrofolate + H+ (R01655, EC 3.5.4.9). Catalysed by methylenetetrahydrofolate dehydrogenase (NADP+) / methenyltetrahydrofolate cyclohydrolase: folD (HZY79_11760).
5,10-Methenyltetrahydrofolate <=> 5,10-Methylenetetrahydrofolate. 5,10-Methylenetetrahydrofolate + NADP+ <=> 5,10-Methenyltetrahydrofolate + NADPH (R01220, EC 1.5.1.5). Catalysed by methylenetetrahydrofolate dehydrogenase (NADP+) / methenyltetrahydrofolate cyclohydrolase: folD.
(2R)-3-Sulfolactate <=> 3-Sulfopyruvate. (2R)-3-Sulfolactate + NAD+ <=> 3-Sulfopyruvate + NADH + H+ (R07136, EC 1.1.1.37). Catalysed by malate dehydrogenase: mdh.
L-Aspartate <=> 4-Phospho-L-aspartate. ATP + L-Aspartate <=> ADP + 4-Phospho-L-aspartate (R00480, EC 2.7.2.4). Catalysed by aspartate kinase: HZY79_07360.
4-Phospho-L-aspartate <=> L-Aspartate 4-semialdehyde. L-Aspartate 4-semialdehyde + Orthophosphate + NADP+ <=> 4-Phospho-L-aspartate + NADPH + H+ (R02291, EC 1.2.1.11). Catalysed by aspartate-semialdehyde dehydrogenase: HZY79_04595.
3-Oxopropanoate <=> Acetyl-CoA. 3-Oxopropanoate + CoA + NAD+ <=> Acetyl-CoA + CO2 + NADH + H+ (R00705, EC 1.2.1.18, 1.2.1.27). Catalysed by malonate-semialdehyde dehydrogenase (acetylating) / methylmalonate-semialdehyde dehydrogenase: HZY79_16005.
3-Oxopropanoate <=> Acetyl-CoA. 3-Oxopropanoate + CoA + NADP+ <=> Acetyl-CoA + CO2 + NADPH + H+ (R00706, EC 1.2.1.18). Catalysed by malonate-semialdehyde dehydrogenase (acetylating) / methylmalonate-semialdehyde dehydrogenase: HZY79_16005.
Oxaloacetate <=> Phosphoenolpyruvate. ATP + Oxaloacetate <=> ADP + Phosphoenolpyruvate + CO2 (R00341, EC 4.1.1.49). Catalysed by phosphoenolpyruvate carboxykinase (ATP): HZY79_01515.
2-Oxo-2,3-dihydrofuran-5-acetate <=> 3-Oxoadipate. 2-Oxo-2,3-dihydrofuran-5-acetate + H2O <=> 3-Oxoadipate (R02991, EC 3.1.1.24). Catalysed by 3-oxoadipate enol-lactonase: pcaD (HZY79_09905).
Nitrite <=> Nitrate. Nitrite + Acceptor + H2O <=> Nitrate + Reduced acceptor (R00798, EC 1.7.99.-). Catalysed by nitrate reductase (cytochrome): napA (HZY79_04375).
Nitrite <=> Nitric oxide. Nitric oxide + H2O + Ferricytochrome c <=> Nitrite + Ferrocytochrome c + H+ (R00783, EC 1.7.2.1). Catalysed by nitrite reductase (NO-forming) / hydroxylamine reductase: HZY79_00655.
Nitrite <=> Nitric oxide. Nitric oxide + H2O + Oxidized azurin <=> Nitrite + Reduced azurin + H+ (R00785, EC 1.7.2.1). Catalysed by nitrite reductase (NO-forming) / hydroxylamine reductase: HZY79_00655.
